Lactobacillus salivarius strain ZLS006 (Tjmoutinho/Lactobacillus): Glycerolipid metabolism
Organism: Ligilactobacillus salivarius
4 reactions and 7 genes.
The model file names no subsystems; reactions are grouped by the subsystem or pathway that their identifiers have in BiGG, VMH, KEGG or MetaCyc, so a group may be only a fragment of its pathway.

reaction | equation | compartment | EC | gene rule | PMID
rxn00762_c: glycerol:NAD+ 2-oxidoreductase | NAD + Glycerol <-> NADH + H+ + Glycerone | cytosol | 1.1.1.6 | 1624__SBML_DOTOSBML_DOT__peg_._1800 or 1624__SBML_DOTOSBML_DOT__peg_._1800 | -
rxn00744_c: ATP:glycerone phosphotransferase | ATP + Glycerone <-> ADP + H+ + Glycerone-phosphate | cytosol | 2.7.1.29 | 1624__SBML_DOTOSBML_DOT__peg_._248 | -
rxn00615_c: ATP:glycerol 3-phosphotransferase | ATP + Glycerol <-> ADP + H+ + Glycerol-3-phosphate | cytosol | 2.7.1.30 | 1624__SBML_DOTOSBML_DOT__peg_._1689 | -
rxn00763_c: Glycerol:NAD+ oxidoreductase | NAD + Glycerol <-> NADH + H+ + D-Glyceraldehyde | cytosol | 1.1.1.-, 1.1.1.1, 1.1.1.21 | 1624__SBML_DOTOSBML_DOT__peg_._1941 or 1624__SBML_DOTOSBML_DOT__peg_._1983 or 1624__SBML_DOTOSBML_DOT__peg_._2042 or 1624__SBML_DOTOSBML_DOT__peg_._29 | -